One subsystem of allOutput (diCenzo-GC/S_meliloti_pSymA_swapping), a genome-scale metabolic model of an organism or community that the file does not name: 19 reactions and 20 genes.
The model file names no subsystems; reactions are grouped by the subsystem or pathway that their identifiers have in BiGG, VMH, KEGG or MetaCyc, so a group may be only a fragment of its pathway.

1. L-Aspartate:2-oxoglutarate aminotransferase, EC 2.6.1.57, 2.6.1.78
   Oxaloacetate + Pretyrosine ⇌ Prephenate + L-Aspartate  (cytosol)
   Genes: Annotation_Ak83.CDS.11580 or Annotation_Ak83.CDS.13525

2. Prephenate hydro-lyase (decarboxylating), EC 4.2.1.51, 4.2.1.91
   H+ + Prephenate → H2O + CO2 + Phenylpyruvate  (cytosol)
   Genes: Annotation_Ak83.CDS.14362

3. Prephenate:NAD+ oxidoreductase(decarboxylating), EC 1.3.1.12
   NAD + Prephenate → NADH + CO2 + p-hydroxyphenylpyruvate  (cytosol)
   Genes: Annotation_Ak83.CDS.13524

4. Prephenate:NADP+ oxidoreductase(decarboxylating), EC 1.3.1.13
   NADP + Prephenate → NADPH + CO2 + p-hydroxyphenylpyruvate  (cytosol)
   Genes: Annotation_Ak83.CDS.13524

5. Phosphoenolpyruvate:D-erythrose-4-phosphate, EC 2.5.1.54, 4.1.2.15
   H2O + Phosphoenolpyruvate + D-Erythrose4-phosphate → H+ + Phosphate + DAHP  (cytosol)
   Genes: Annotation_Ak83.CDS.12575

6. 2-Dehydro-3-deoxy-D-arabino-heptonate 7-phosphate phosphate-lyase, EC 4.2.3.4
   DAHP → H+ + Phosphate + 5-Dehydroquinate  (cytosol)
   Genes: Annotation_Ak83.CDS.13540

7. 3-Dehydroquinate hydro-lyase, EC 4.2.1.10
   5-Dehydroquinate → H2O + 3-Dehydroshikimate  (cytosol)
   Genes: Annotation_Ak83.CDS.11933 or (Annotation_Ak83.CDS.8325)

8. Shikimate:NADP+ 5-oxidoreductase, EC 1.1.1.25, 1.1.1.282
   NADP + Shikimate ⇌ NADPH + H+ + 3-Dehydroshikimate  (cytosol)
   Genes: Annotation_Ak83.CDS.14145 or Annotation_Ak83.CDS.9612

9. ATP:shikimate 3-phosphotransferase, EC 2.7.1.71
   ATP + Shikimate ⇌ ADP + 3-phosphoshikimate  (cytosol)
   Genes: Annotation_Ak83.CDS.13541

10. Phosphoenolpyruvate:3-phosphoshikimate, EC 2.5.1.19
   Phosphoenolpyruvate + 3-phosphoshikimate → H+ + Phosphate + 5-O--1-Carboxyvinyl-3-phosphoshikimate  (cytosol)
   Genes: Annotation_Ak83.CDS.14391

11. 5-O-(1-Carboxyvinyl)-3-phosphoshikimate phosphate-lyase, EC 4.2.3.5
   5-O--1-Carboxyvinyl-3-phosphoshikimate → H+ + Phosphate + Chorismate  (cytosol)
   Genes: Annotation_Ak83.CDS.11425

12. Chorismate pyruvatemutase, EC 5.4.99.5
   Chorismate → Prephenate  (cytosol)
   Genes: Annotation_Ak83.CDS.14047

13. Chorismate pyruvate-lyase (amino-accepting), EC 4.1.3.27
   NH3 + Chorismate → H2O + H+ + Pyruvate + Anthranilate  (cytosol)
   Genes: Annotation_Ak83.CDS.13241 and Annotation_Ak83.CDS.13241

14. N-(5-Phospho-D-ribosyl)anthranilate:pyrophosphate, EC 2.4.2.18
   PRPP + Anthranilate → PPi + N-5-phosphoribosyl-anthranilate  (cytosol)
   Genes: Annotation_Ak83.CDS.12381

15. N-(5-Phospho-beta-D-ribosyl)anthranilate ketol-isomerase, EC 5.3.1.24
   N-5-phosphoribosyl-anthranilate ⇌ 1-(2-carboxyphenylamino)-1-deoxyribulose 5-phosphate  (cytosol)
   Genes: Annotation_Ak83.CDS.14168

16. 1-(2-Carboxyphenylamino)-1-deoxy-D-ribulose-5-phosphate, EC 4.1.1.48
   H+ + 1-(2-carboxyphenylamino)-1-deoxyribulose 5-phosphate → H2O + CO2 + Indoleglycerol phosphate  (cytosol)
   Genes: Annotation_Ak83.CDS.12382

17. (1S,2R)-1-C-(indol-3-yl)glycerol 3-phosphate, EC 4.1.2.8, 4.2.1.20
   Indoleglycerol phosphate ⇌ Glyceraldehyde3-phosphate + indol  (cytosol)
   Genes: Annotation_Ak83.CDS.14170 and Annotation_Ak83.CDS.14169

18. L-Serine hydro-lyase (adding indoleglycerol-phosphate), EC 4.2.1.122, 4.2.1.20
   L-Serine + indol → H2O + L-Tryptophan  (cytosol)
   Genes: Annotation_Ak83.CDS.14170 and Annotation_Ak83.CDS.14169

19. Chorismate pyruvate-lyase (amino-accepting), EC 4.1.3.27
   L-Glutamine + Chorismate → H+ + Pyruvate + L-Glutamate + Anthranilate  (cytosol)
   Genes: Annotation_Ak83.CDS.13241 and Annotation_Ak83.CDS.13241

Subsystem: Phenylalanine, tyrosine and tryptophan biosynthesis